One subsystem of Lactobacillus kunkeei strain Fhon2 (Tjmoutinho/Lactobacillus), a genome-scale metabolic model of Apilactobacillus kunkeei: 6 reactions and 6 genes.
The model file names no subsystems; reactions are grouped by the subsystem or pathway that their identifiers have in BiGG, VMH, KEGG or MetaCyc, so a group may be only a fragment of its pathway.

1. ATP:thiamine diphosphotransferase, EC 2.7.6.2
   ATP + Thiamin ⇌ AMP + TPP + H+  (cytosol)
   Genes: 148814_._7_._peg_._680

2. ATP:thiamin-phosphate phosphotransferase, EC 2.7.4.16
   ATP + H+ + Thiamine phosphate ⇌ ADP + TPP  (cytosol)
   Genes: 148814_._7_._peg_._651

3. Thiamin hydrolase, EC 3.5.99.2
   H2O + Thiamin → H+ + Toxopyrimidine + 4-Methyl-5--2-hydroxyethyl-thiazole  (cytosol)
   Genes: 148814_._7_._peg_._67

4. ATP:4-amino-5-hydroxymethyl-2-methylpyrimidine 5-phosphotransferase, EC 2.7.1.49
   ATP + Toxopyrimidine ⇌ ADP + H+ + 4-Amino-5-phosphomethyl-2-methylpyrimidine  (cytosol)
   Genes: 148814_._7_._peg_._1183 or 148814_._7_._peg_._66

5. ATP:4-amino-2-methyl-5-phosphomethylpyrimidine phosphotransferase, EC 2.7.4.7
   ATP + H+ + 4-Amino-5-phosphomethyl-2-methylpyrimidine ⇌ ADP + 4-Amino-2-methyl-5-diphosphomethylpyrimidine  (cytosol)
   Genes: 148814_._7_._peg_._1183 or 148814_._7_._peg_._66

6. 2-methyl-4-amino-5-hydroxymethylpyrimidine-diphosphate:4-methyl-5-(2-phosphoethyl)-thiazole 2-methyl-4-aminopyridine-5-methenyltransferase, EC 2.5.1.3
   4-Methyl-5--2-phosphoethyl-thiazole + 4-Amino-2-methyl-5-diphosphomethylpyrimidine ⇌ PPi + Thiamine phosphate  (cytosol)
   Genes: 148814_._7_._peg_._65

Genes: 148814_._7_._peg_._65, 148814_._7_._peg_._1183, 148814_._7_._peg_._66, 148814_._7_._peg_._680, 148814_._7_._peg_._67, 148814_._7_._peg_._651

Subsystem: Thiamine metabolism